One subsystem of 28037.232 (emmamglass/PATHGENN), a genome-scale metabolic model of Streptococcus mitis: 17 reactions and 24 genes.
The model file names no subsystems; reactions are grouped by the subsystem or pathway that their identifiers have in BiGG, VMH, KEGG or MetaCyc, so a group may be only a fragment of its pathway.
Identifiers like snm:SP70585_1716 are KEGG genes, often of other species, which seem to stand in for this genome's matching genes.

- 5-acetamido-3,5-dideoxy-D-glycero-beta-D-galacto-non-2-ulopyranosonate <-> N-Acetyl-D-mannosamine + Pyruvate in the cytosol. N-Acetylneuraminate pyruvate-lyase (N-acetyl-D-mannosamine-forming) (EC 4.1.3.3), encoded by snm:SP70585_1716.
- Chitobiose + H2O <-> 2 N-Acetyl-beta-D-glucosamine in the cytosol. chitobiose N-acetylglucosaminohydrolase (EC 3.2.1.52), encoded by smb:smi_1537 or std:SPPN_10995 or fbe:FF125_09250 or sgw:D7D53_08765 or std:SPPN_00830 or rmr:Rmar_0925.
- CDP-4-dehydro-3,6-dideoxy-D-glucose + H2O + NAD <-> CDP-4-dehydro-6-deoxy-D-glucose + NADH + H+ in the cytosol. CDP-4-dehydro-3,6-dideoxy-D-glucose:NAD+ 3-oxydoreductase (EC 1.17.1.1), encoded by lfe:LAF_1034.
- H2O + NADP + CDP-4-dehydro-3,6-dideoxy-D-glucose <-> NADPH + H+ + CDP-4-dehydro-6-deoxy-D-glucose in the cytosol. CDP-4-dehydro-3,6-dideoxy-D-glucose:NADP+ 3-oxydoreductase (EC 1.17.1.1), encoded by lfe:LAF_1034.
- UDP-MurNAc + NADP <-> NADPH + H+ + UDP-N-acetylglucosamine enolpyruvate in the cytosol. UDP-N-acetylmuramate:NADP+ oxidoreductase (EC 1.1.1.158, 1.3.1.98), encoded by smb:smi_0742.
- UDP-MurNAc + NAD <-> NADH + H+ + UDP-N-acetylglucosamine enolpyruvate in the cytosol. UDP-N-acetylmuramate:NADP+ oxidoreductase (EC 1.1.1.158, 1.3.1.98), encoded by smb:smi_0742.
- N-Acetyl-D-glucosamine 6-phosphate <-> N-Acetylmannosamine 6-phosphate in the cytosol. N-Acetyl-D-glucosamine 6-phosphate 2-epimerase (EC 5.1.3.9), encoded by len:LEP3755_23670 or smb:smi_0602.
- H2O + N-Acetyl-D-glucosamine 6-phosphate <-> Acetate + D-Glucosamine phosphate in the cytosol. N-Acetyl-D-glucosamine-6-phosphate amidohydrolase (EC 3.5.1.25), encoded by sgw:D7D53_07890.
- D-Glucosamine phosphate + H2O <-> NH3 + 6-O-phosphonato-beta-D-fructofuranose in the cytosol. D-Glucosamine-6-Phosphate Aminohydrolase (Ketol Isomerizing) (EC 3.5.99.6), encoded by strn:SNAG_0674.
- D-Glucosamine phosphate <-> D-Glucosamine1-phosphate in the cytosol. Phosphoglucosamine Mutase (EC 5.4.2.10), encoded by sgw:D7D53_05920.
- D-Glucosamine1-phosphate + Acetyl-CoA -> CoA + H+ + N-Acetyl-D-glucosamine1-phosphate in the cytosol. Glucosamine-1-Phosphate N-Acetyltransferase (EC 2.3.1.157), encoded by sgw:D7D53_03005.
- N-Acetyl-D-glucosamine1-phosphate + UTP <-> UDP-N-acetylglucosamine + PPi in the cytosol. Udp-N-Acetylglucosamine Diphosphorylase (EC 2.7.7.23), encoded by sgw:D7D53_03005.
- UDP-N-acetylglucosamine + Phosphoenolpyruvate -> UDP-N-acetylglucosamine enolpyruvate + Phosphate in the cytosol. Phosphoenolpyruvate:Udp-N-Acetyl-D-Glucosamine 1-Carboxyvinyl-Transferase (EC 2.5.1.7), encoded by sgw:D7D53_07560 or psim:KR76_13505 or pak:HMPREF0675_4289 or spn:SP_1081.
- UDP-N-acetylglucosamine -> UDP-2-acetamido-2,6-dideoxy-beta-L-arabino-4-hexulose + H2O in the cytosol. Udp-N-Acetylglucosamine Hydro-Lyase (Inverting; Udp-2-Acetamido-2,6-Dideoxy-Beta-L-Arabino-Hexos-4-Ulose-Forming) (EC 4.2.1.115), encoded by spn:SP_0358 or gah:GAH_01467.
- UDP-N-acetylglucosamine <-> UDP-N-acetyl-D-mannosamine in the cytosol. UDP-N-acetyl-D-glucosamine 2-epimerase (EC 5.1.3.14), encoded by sfla:SPHFLASMR4Y_02426.
- UDP-L-Ara4O + L-Glutamate <-> UDP-L-Ara4N + 2-Oxoglutarate in the cytosol. rxn07474 (EC 2.6.1.87, 2.6.1.92), encoded by ded:DHBDCA_p2675.
- UDP-L-Ara4FN + H+ + Undecaprenylphosphate <-> Undecaprenyl phosphate alpha-L-Ara4FN + UDP in the cytosol. Udp-4-Deoxy-4-Formamido-L-Arabinose:Undecaprenyl-Phosphate 4-Deoxy-4-Formamido-L-Arabinosyltransferase (EC 2.4.2.-, 2.7.8.30), encoded by shi:Shel_14340.

Subsystem: Amino sugar and nucleotide sugar metabolism